AGORA2 Staphylococcus aureus M1109: Terpenoid backbone biosynthesis
Organism: Staphylococcus aureus M1109
8 reactions and 5 genes.

- Glyceraldehyde 3-phosphate + proton + Pyruvate → Carbon dioxide + 1-deoxy-D-xylulose 5-phosphate in the cytosol. 1-deoxy-D-xylulose 5-phosphate synthase (EC 4.1.3.37), no gene assigned. MetaNetX MNXR55306.
- 2-trans,6-trans,10-trans-geranylgeranyl diphosphate(3-) + Isopentenyl diphosphate → all-trans-Pentaprenyl diphosphate + Diphosphate in the cytosol. geranylgeranyltranstransferase (EC 2.5.1.81), encoded by WW5_RS06210 or WW5_RS06220. MetaNetX MNXR71442.
- Isopentenyl diphosphate + all-trans-Pentaprenyl diphosphate → all-trans-Hexaprenyl diphosphate + Diphosphate in the cytosol. trans-pentaprenyltranstransferase (EC 2.5.1.90), encoded by WW5_RS06210 or WW5_RS06220. MetaNetX MNXR74519.
- all-trans-Hexaprenyl diphosphate + Isopentenyl diphosphate → all-trans-Heptaprenyl diphosphate + Diphosphate in the cytosol. trans-hexaprenyltranstransferase (EC 2.5.1.30), encoded by WW5_RS06220 and WW5_RS06210. MetaNetX MNXR69238.
- all-trans-Heptaprenyl diphosphate + Isopentenyl diphosphate → all-trans-Octaprenyl diphosphate + Diphosphate in the cytosol. all-trans-Heptaprenyltransferase (EC 2.5.1.90), no gene assigned. MetaNetX MNXR74518.
- 2-C-methyl-D-erythritol 4-phosphate + CTP + proton → 4-(cytidine 5-diphospho)-2-C-methyl-D-erythritol + Diphosphate in the cytosol. 2-C-methyl-D-erythritol 4-phosphate cytidylyltransferase (EC 2.7.7.60), encoded by WW5_RS13775 or WW5_RS13795. MetaNetX MNXR69431.
- 4-(cytidine 5-diphospho)-2-C-methyl-D-erythritol + ATP → 2-phospho-4-(cytidine 5-diphospho)-2-C-methyl-D-erythritol + ADP + proton in the cytosol. 4-(cytidine 5-diphospho)-2-C-methyl-D-erythritol kinase (EC 2.7.1.148), encoded by WW5_RS14850. MetaNetX MNXR1102.
- Farnesyl diphosphate + 4 Isopentenyl diphosphate → all-trans-Heptaprenyl diphosphate + 4 Diphosphate in the cytosol. prenyl transferase (EC 2.5.1.30), no gene assigned.

Genes: WW5_RS14850, WW5_RS06210, WW5_RS06220, WW5_RS13775, WW5_RS13795